Glycine, serine and threonine metabolism in an organism or community that the file does not name
Subsystem of cvulgaris_SEED_model (BioSystemsUM/merlinv4_paper), a genome-scale metabolic model of an organism or community that the file does not name. It holds 24 reactions and 31 genes.
The model file names no subsystems; reactions are grouped by the subsystem or pathway that their identifiers have in BiGG, VMH, KEGG or MetaCyc, so a group may be only a fragment of its pathway.

- 2-Oxoglutarate + Glycine <-> L-Glutamate + Glyoxalate in the stroma_0. Glycine:2-oxoglutarate aminotransferase (EC 2.6.1.4, 2.6.1.44), encoded by (genemark_Scaffold_846-abinit-gene-0.18-mRNA-1 or maker_Scaffold_234-augustus-gene-0.195-mRNA-1) or (snap_masked_Scaffold_364-abinit-gene-0.10-mRNA-1 or genemark_Scaffold_846-abinit-gene-0.18-mRNA-1 or maker_Scaffold_234-augustus-gene-0.195-mRNA-1 or maker_Scaffold_649-augustus-gene-0.56-mRNA-1 or maker_Scaffold_1568-snap-gene-0.25-mRNA-1).
- 2-Oxoglutarate + phosphoserine <-> L-Glutamate + 3-Phosphonooxypyruvate in the stroma_0. 3-Phosphoserine:2-oxoglutarate aminotransferase (EC 2.6.1.52), encoded by maker_Scaffold_998-augustus-gene-0.31-mRNA-1 or maker_Scaffold_435-snap-gene-0.199-mRNA-1 or genemark_Scaffold_248-abinit-gene-0.21-mRNA-1.
- NAD + 3-Phosphoglycerate <-> NADH + H+ + 3-Phosphonooxypyruvate in the stroma_0. 3-Phospho-D-glycerate:NAD+ 2-oxidoreductase (EC 1.1.1.95), encoded by maker_Scaffold_266-snap-gene-0.197-mRNA-1.
- 2-Oxoglutarate + Glycine <-> L-Glutamate + Glyoxalate in the mitochondria_0. Glycine:2-oxoglutarate aminotransferase (EC 2.6.1.4, 2.6.1.44), encoded by maker_Scaffold_1568-snap-gene-0.25-mRNA-1 or maker_Scaffold_234-augustus-gene-0.195-mRNA-1 or maker_Scaffold_649-augustus-gene-0.56-mRNA-1 or snap_masked_Scaffold_364-abinit-gene-0.10-mRNA-1 or genemark_Scaffold_846-abinit-gene-0.18-mRNA-1.
- ATP + L-Aspartate <-> ADP + 4-Phospho-L-aspartate in the stroma_0. ATP:L-aspartate 4-phosphotransferase (EC 2.7.2.4), encoded by maker_Scaffold_843-augustus-gene-0.114-mRNA-1 or genemark_Scaffold_252-abinit-gene-0.4-mRNA-1 or augustus_masked_Scaffold_930-abinit-gene-0.1-mRNA-1 or maker_Scaffold_2192-snap-gene-0.25-mRNA-1 or maker_Scaffold_2950-snap-gene-0.5-mRNA-1.
- NADP + Phosphate + L-Aspartate4-semialdehyde <-> NADPH + H+ + 4-Phospho-L-aspartate in the stroma_0. L-Aspartate-4-semialdehyde:NADP+ oxidoreductase (phosphorylating) (EC 1.2.1.11), encoded by maker_Scaffold_155-augustus-gene-0.67-mRNA-1.
- H2O + phosphoserine <-> Phosphate + L-Serine in the stroma_0. O phospho L serine phosphohydrolase d0 (EC 3.1.3.3), encoded by maker_Scaffold_791-augustus-gene-0.124-mRNA-1.
- H2O + Glycine + 5-10-Methylenetetrahydrofolate <-> L-Serine + Tetrahydrofolate in the stroma_0. 5,10-Methylenetetrahydrofolate:glycine hydroxymethyltransferase (EC 2.1.2.1), encoded by maker_Scaffold_105-snap-gene-0.221-mRNA-1 or maker_Scaffold_91-augustus-gene-0.25-mRNA-1 or maker_Scaffold_1377-augustus-gene-0.63-mRNA-1 or maker_Scaffold_414-augustus-gene-0.124-mRNA-1.
- L-Threonine <-> Glycine + Acetaldehyde in the cytosol_0. L threonine acetaldehyde lyase glycine forming (EC 4.1.2.5), encoded by unknown gene.
- H2O + Glycine + 5-10-Methylenetetrahydrofolate <-> L-Serine + Tetrahydrofolate in the cytosol_0. 5,10-Methylenetetrahydrofolate:glycine hydroxymethyltransferase (EC 2.1.2.1), encoded by maker_Scaffold_105-snap-gene-0.221-mRNA-1 or maker_Scaffold_91-augustus-gene-0.25-mRNA-1 or maker_Scaffold_1377-augustus-gene-0.63-mRNA-1 or maker_Scaffold_414-augustus-gene-0.124-mRNA-1.
- L-Serine <-> D-Serine in the cytosol_0. serine racemase (EC 5.1.1.10, 5.1.1.18), encoded by maker_Scaffold_221-snap-gene-0.95-mRNA-1.
- D-Serine -> NH3 + Pyruvate in the cytosol_0. D-serine ammonia-lyase (EC 4.3.1.18), encoded by maker_Scaffold_221-snap-gene-0.95-mRNA-1.
- H2O + Glycine + 5-10-Methylenetetrahydrofolate <-> L-Serine + Tetrahydrofolate in the mitochondria_0. 5,10-Methylenetetrahydrofolate:glycine hydroxymethyltransferase (EC 2.1.2.1), encoded by maker_Scaffold_105-snap-gene-0.221-mRNA-1 or maker_Scaffold_414-augustus-gene-0.124-mRNA-1 or maker_Scaffold_1377-augustus-gene-0.63-mRNA-1 or maker_Scaffold_91-augustus-gene-0.25-mRNA-1.
- NAD + Glycerate <-> NADH + H+ + Hydroxypyruvate in the stroma_0. D Glycerate NAD plus 2 oxidoreductase d0 (EC 1.1.1.26, 1.1.1.29, 1.1.1.81), encoded by maker_Scaffold_145-augustus-gene-0.53-mRNA-1.
- NAD + Glycerate <-> NADH + H+ + Hydroxypyruvate in the peroxisome_0. D Glycerate NAD plus 2 oxidoreductase x0 (EC 1.1.1.26, 1.1.1.29, 1.1.1.81), encoded by maker_Scaffold_145-augustus-gene-0.53-mRNA-1.
- Glyoxalate + L-Serine <-> Glycine + Hydroxypyruvate in the peroxisome_0. L-Serine:glyoxylate aminotransferase (EC 2.6.1.45), encoded by snap_masked_Scaffold_364-abinit-gene-0.10-mRNA-1.
- 2-Oxoglutarate + Glycine <-> L-Glutamate + Glyoxalate in the peroxisome_0. Glycine:2-oxoglutarate aminotransferase (EC 2.6.1.4, 2.6.1.44), encoded by (genemark_Scaffold_846-abinit-gene-0.18-mRNA-1 or maker_Scaffold_234-augustus-gene-0.195-mRNA-1) or (maker_Scaffold_1568-snap-gene-0.25-mRNA-1 or maker_Scaffold_649-augustus-gene-0.56-mRNA-1 or maker_Scaffold_234-augustus-gene-0.195-mRNA-1 or genemark_Scaffold_846-abinit-gene-0.18-mRNA-1 or snap_masked_Scaffold_364-abinit-gene-0.10-mRNA-1).
- ATP + Glycerate -> ADP + H+ + 3-Phosphoglycerate in the stroma_0. ATP:(R)-glycerate 3-phosphotransferase (EC 2.7.1.31), encoded by maker_Scaffold_1893-snap-gene-0.38-mRNA-1 or augustus_masked_Scaffold_755-abinit-gene-0.7-mRNA-1.
- NAD + L-Homoserine <-> NADH + H+ + L-Aspartate4-semialdehyde in the stroma_0. L-Homoserine:NAD+ oxidoreductase (EC 1.1.1.3), encoded by (genemark_Scaffold_252-abinit-gene-0.4-mRNA-1 or augustus_masked_Scaffold_930-abinit-gene-0.1-mRNA-1 or maker_Scaffold_2950-snap-gene-0.5-mRNA-1 or maker_Scaffold_2192-snap-gene-0.25-mRNA-1 or maker_Scaffold_843-augustus-gene-0.114-mRNA-1) or (genemark_Scaffold_252-abinit-gene-0.4-mRNA-1 or augustus_masked_Scaffold_930-abinit-gene-0.1-mRNA-1 or maker_Scaffold_843-augustus-gene-0.114-mRNA-1).
- NADP + L-Homoserine <-> NADPH + H+ + L-Aspartate4-semialdehyde in the stroma_0. L-Homoserine:NADP+ oxidoreductase (EC 1.1.1.3), encoded by (maker_Scaffold_2192-snap-gene-0.25-mRNA-1 or maker_Scaffold_2950-snap-gene-0.5-mRNA-1 or augustus_masked_Scaffold_930-abinit-gene-0.1-mRNA-1 or genemark_Scaffold_252-abinit-gene-0.4-mRNA-1 or maker_Scaffold_843-augustus-gene-0.114-mRNA-1) or (maker_Scaffold_843-augustus-gene-0.114-mRNA-1 or augustus_masked_Scaffold_930-abinit-gene-0.1-mRNA-1 or genemark_Scaffold_252-abinit-gene-0.4-mRNA-1).
- NADP + Phosphate + L-Aspartate4-semialdehyde <-> NADPH + H+ + 4-Phospho-L-aspartate in the cytosol_0. L-Aspartate-4-semialdehyde:NADP+ oxidoreductase (phosphorylating) (EC 1.2.1.11), encoded by maker_Scaffold_155-augustus-gene-0.67-mRNA-1.
- ATP + L-Homoserine -> ADP + H+ + O-Phospho-L-homoserine in the stroma_0. homoserine kinase d0 (EC 2.7.1.39), encoded by maker_Scaffold_188-snap-gene-0.55-mRNA-1 or genemark_Scaffold_2248-abinit-gene-0.5-mRNA-1.
- H2O + O-Phospho-L-homoserine <-> Phosphate + L-Threonine in the stroma_0. O phospho L homoserine phosphate lyase adding waterL threonine forming d0 (EC 4.2.3.1, 4.2.99.2), encoded by maker_Scaffold_646-augustus-gene-0.81-mRNA-1 or maker_Scaffold_2324-augustus-gene-0.18-mRNA-1.
- L-Threonine -> NH3 + 2-Oxobutyrate in the stroma_0. L threonine ammonia lyase 2 oxobutanoate forming d0 (EC 4.3.1.19), encoded by genemark_Scaffold_635-abinit-gene-0.26-mRNA-1 or maker_Scaffold_439-snap-gene-0.203-mRNA-1 or augustus_masked_Scaffold_875-abinit-gene-0.28-mRNA-1.

Genes: maker_Scaffold_221-snap-gene-0.95-mRNA-1, genemark_Scaffold_846-abinit-gene-0.18-mRNA-1, maker_Scaffold_234-augustus-gene-0.195-mRNA-1, snap_masked_Scaffold_364-abinit-gene-0.10-mRNA-1, maker_Scaffold_649-augustus-gene-0.56-mRNA-1, maker_Scaffold_1568-snap-gene-0.25-mRNA-1, maker_Scaffold_843-augustus-gene-0.114-mRNA-1, genemark_Scaffold_252-abinit-gene-0.4-mRNA-1, augustus_masked_Scaffold_930-abinit-gene-0.1-mRNA-1, maker_Scaffold_2192-snap-gene-0.25-mRNA-1, maker_Scaffold_2950-snap-gene-0.5-mRNA-1, maker_Scaffold_791-augustus-gene-0.124-mRNA-1, maker_Scaffold_105-snap-gene-0.221-mRNA-1, maker_Scaffold_91-augustus-gene-0.25-mRNA-1, maker_Scaffold_1377-augustus-gene-0.63-mRNA-1, maker_Scaffold_414-augustus-gene-0.124-mRNA-1, genemark_Scaffold_635-abinit-gene-0.26-mRNA-1, maker_Scaffold_439-snap-gene-0.203-mRNA-1, augustus_masked_Scaffold_875-abinit-gene-0.28-mRNA-1, maker_Scaffold_145-augustus-gene-0.53-mRNA-1, maker_Scaffold_646-augustus-gene-0.81-mRNA-1, maker_Scaffold_2324-augustus-gene-0.18-mRNA-1, maker_Scaffold_266-snap-gene-0.197-mRNA-1, maker_Scaffold_1893-snap-gene-0.38-mRNA-1, augustus_masked_Scaffold_755-abinit-gene-0.7-mRNA-1, maker_Scaffold_155-augustus-gene-0.67-mRNA-1, maker_Scaffold_998-augustus-gene-0.31-mRNA-1, maker_Scaffold_435-snap-gene-0.199-mRNA-1, genemark_Scaffold_248-abinit-gene-0.21-mRNA-1, maker_Scaffold_188-snap-gene-0.55-mRNA-1, genemark_Scaffold_2248-abinit-gene-0.5-mRNA-1